One subsystem of 879307.3 (emmamglass/Gardnerella_Pangenome), a genome-scale metabolic model of Gardnerella vaginalis 315-A: 20 reactions and 2 genes.
The model file names no subsystems; reactions are grouped by the subsystem or pathway that their identifiers have in BiGG, VMH, KEGG or MetaCyc, so a group may be only a fragment of its pathway.
Identifiers like abs:AZOBR_p1130155 are KEGG genes, often of other species, which seem to stand in for this genome's matching genes.

- 2,3-Epoxyaflatoxin B1 + GSH <=> Aflatoxin B1exo-8,9-epoxide-GSH in the cytosol. glutathione-S-transferase (EC 2.5.1.18), encoded by abs:AZOBR_p1130155.
- 2,2-Dichlorooxirane + GSH <=> 2-(S-Glutathionyl)acetyl chloride + Cl- + H+ in the cytosol. 1,1-Dichloroethylene-Epoxide:Glutathione S-(Chloroepoxyethyl)Transferase [2-(S-Glutathionyl)Acetyl-Chloride-Forming] (EC 2.5.1.18), encoded by abs:AZOBR_p1130155.
- TCE + GSH <=> DCVG + H+ + Cl- in the cytosol. Trichloroethene:Glutathione S-(1,2-Dichlorovinyl)Transferase (EC 2.5.1.18), encoded by abs:AZOBR_p1130155.
- GSH + 2-(S-Glutathionyl)acetyl chloride <=> 2-(S-Glutathionyl)acetyl glutathione + H+ + Cl- in the cytosol. 2-(S-Glutathionyl)Acetyl-Chloride:Glutathione 2-(S-Glutathionyl)Acetyltransferase (EC 2.5.1.18), encoded by abs:AZOBR_p1130155.
- Chloroacetyl chloride + GSH <=> S-(2-Chloroacetyl)glutathione + H+ + Cl- in the cytosol. Chloroacetyl-Chloride:Glutathione S-Chloroacetyltransferase (EC 2.5.1.18), encoded by abs:AZOBR_p1130155.
- 1-Nitronaphthalene-5,6-oxide + GSH <=> 1-Nitro-5-hydroxy-6-glutathionyl-5,6-dihydronaphthalene in the cytosol. 1-Nitro-5-Hydroxy-6-Glutathionyl-5,6-Dihydronaphthalene Glutathione-Lyase (Epoxide-Forming) (EC 2.5.1.18), encoded by abs:AZOBR_p1130155.
- 1-Nitronaphthalene-7,8-oxide + GSH <=> 1-Nitro-7-hydroxy-8-glutathionyl-7,8-dihydronaphthalene in the cytosol. 1-Nitro-7-Hydroxy-8-Glutathionyl-7,8-Dihydronaphthalene Glutathione-Lyase (Epoxide-Forming) (EC 2.5.1.18), encoded by abs:AZOBR_p1130155.
- Bromobenzene-2,3-oxide + GSH <=> 2,3-Dihydro-2-S-glutathionyl-3-hydroxy bromobenzene in the cytosol. 2,3-Dihydro-2-S-Glutathionyl-3-Hydroxy Bromobenzene Glutathione-Lyase (Epoxide-Forming) (EC 2.5.1.18), encoded by abs:AZOBR_p1130155.
- Benzo[a]pyrene-cis-7,8-dihydrodiol + GSH <=> 7,8-Dihydro-7-hydroxy-8-S-glutathionyl-benzo[a]pyrene + H2O in the cytosol. 7,8-dihydro-7-hydroxy-8-S-glutathionyl-benzo[a]pyrene hydrolase (EC 2.5.1.18), encoded by abs:AZOBR_p1130155.
- (1S,2R)-Naphthalene epoxide + GSH <=> (1S)-Hydroxy-(2S)-glutathionyl-1,2-dihydronaphthalene in the cytosol. (1S)-Hydroxy-(2S)-Glutathionyl-1,2-Dihydronaphthalene Glutathione-Lyase (Epoxide-Forming) (EC 2.5.1.18), encoded by abs:AZOBR_p1130155.
- 2,2-Dichloroacetaldehyde + GSH <=> S-(2,2-Dichloro-1-hydroxy)ethyl glutathione in the cytosol. S-(2,2-Dichloro-1-Hydroxy)Ethyl-Glutathione 2,2-Dichloroacetaldehyde-Lyase (Glutathione-Forming) (EC 2.5.1.18), encoded by abs:AZOBR_p1130155.
- Benzo[a]pyrene-4,5-oxide + GSH <=> 4,5-Dihydro-4-hydroxy-5-S-glutathionyl-benzo[a]pyrene in the cytosol. 4,5-Dihydro-4-Hydroxy-5-S-Glutathionyl-Benzo[A]Pyrene Glutathione-Lyase (Epoxide-Forming) (EC 2.5.1.18), encoded by abs:AZOBR_p1130155.
- 2-Bromoacetaldehyde + GSH <=> HBr + S-(Formylmethyl)glutathione + H+ in the cytosol. 2-Bromoacetaldehyde:Glutathione S-(Formylmethyl)Transferase (EC 2.5.1.18), encoded by abs:AZOBR_p1130155.
- 1,2-Dibromoethane + GSH <=> Glutathione episulfonium ion + H+ + 2 HBr in the cytosol. 1,2-Dibromoethane:Glutathione Ethylenetransferase (EC 2.5.1.18), encoded by abs:AZOBR_p1130155.
- GSH + (1S,2R)-Naphthalene epoxide <=> (1R)-Glutathionyl-(2R)-hydroxy-1,2-dihydronaphthalene in the cytosol. (1R)-Glutathionyl-(2R)-Hydroxy-1,2-Dihydronaphthalene Glutathione-Lyase (Epoxide-Forming) (EC 2.5.1.18), encoded by abs:AZOBR_p1130155.
- Bromobenzene-3,4-oxide + GSH <=> 3,4-Dihydro-3-hydroxy-4-S-glutathionyl bromobenzene in the cytosol. 3,4-Dihydro-3-Hydroxy-4-S-Glutathionyl Bromobenzene Glutathione-Lyase (Epoxide-Forming) (EC 2.5.1.18), encoded by abs:AZOBR_p1130155.
- GSH + 1-Nitronaphthalene-5,6-oxide <=> 1-Nitro-5-glutathionyl-6-hydroxy-5,6-dihydronaphthalene in the cytosol. 1-Nitro-5-Glutathionyl-6-Hydroxy-5,6-Dihydronaphthalene Glutathione-Lyase (Epoxide-Forming) (EC 2.5.1.18), encoded by abs:AZOBR_p1130155.
- (1R,2S)-Naphthalene epoxide + GSH <=> (1R)-Hydroxy-(2R)-glutathionyl-1,2-dihydronaphthalene in the cytosol. (1R)-Hydroxy-(2R)-Glutathionyl-1,2-Dihydronaphthalene Glutathione-Lyase (Epoxide-Forming) (EC 2.5.1.18), encoded by abs:AZOBR_p1130155.
- GSH + 1-Nitronaphthalene-7,8-oxide <=> 1-Nitro-7-glutathionyl-8-hydroxy-7,8-dihydronaphthalene in the cytosol. 1-Nitro-7-Glutathionyl-8-Hydroxy-7,8-Dihydronaphthalene Glutathione-Lyase (Epoxide-Forming) (EC 2.5.1.18), encoded by abs:AZOBR_p1130155.
- Chloral hydrate + NADH + H+ <=> Trichloroethanol + H2O + NAD in the cytosol. Trichloroethanol:NAD+ oxidoreductase (EC 1.1.1.1), encoded by gvg:HMPREF0421_20841.

Genes: abs:AZOBR_p1130155, gvg:HMPREF0421_20841

Subsystem: Metabolism of xenobiotics by cytochrome P450